Pathway: RNA degradation - Mycoplasmopsis bovis PG45
KEGG pathway mbv03018
Organism: Mycoplasmopsis bovis PG45 (Prokaryotes > Bacteria > Mycoplasmatota > Mycoplasmopsis)
Genes are placed on KEGG's reference pathway by orthology. The organism may not use every step.
Class: Genetic Information Processing > Folding, sorting and degradation

The correct processing, quality control and turnover of cellular RNA molecules are critical to many aspects in the expression of genetic information. In eukaryotes, two major pathways of mRNA decay exist and both pathways are initiated by poly(A) shortening of the mRNA. In the 5' to 3' pathway, this is followed by decapping which then permits the 5' to 3' exonucleolytic degradation of transcripts. In the 3' to 5' pathway, the exosome, a large multisubunit complex, plays a key role. The exosome exists in archaeal cells, too. In bacteria, endoribonuclease E, a key enzyme involved in RNA decay and processing, organizes a protein complex called degradosome. RNase E or R interacts with the phosphate-dependent exoribonuclease polynucleotide phosphorylase, DEAD-box helicases, and additional factors in the RNA-degrading complex.

[Genes]
eno (MBOVPG45_0409): phosphopyruvate hydratase [K01689; EC 4.2.1.11]
rnr (MBOVPG45_0634): ribonuclease R [K12573; EC 3.1.13.1]
MBOVPG45_0778: conserved hypothetical protein [K12574; EC 3.1.-.-]
MBOVPG45_0824: metallo-beta-lactamase family protein [K12574; EC 3.1.-.-]
dnaK (MBOVPG45_0160): chaperone protein DnaK [K04043]
